biotin biosynthesis from 8-amino-7-oxononanoate I in an organism or community that the file does not name
Subsystem of filtered-Reactions.tbl (DriesClose/Validation-PaRMMoSaHN), a genome-scale metabolic model of an organism or community that the file does not name. It holds 3 reactions and 3 genes.

1. S-Adenosyl-L-methionine:8-amino-7-oxononanoate aminotransferase (rxn02312_c0), EC 2.6.1.62
   S-Adenosyl-L-methionine + 8-Amino-7-oxononanoate <=> 7-8-Diaminononanoate + S-Adenosyl-4-methylthio-2-oxobutanoate  (cytosol)
   Genes: NOEMGP_12190
   KEGG R03231; MetaNetX MNXR95806

2. 7,8-Diaminononanoate:carbon-dioxide cyclo-ligase (rxn02277_c0), EC 6.3.3.3
   CO2 + ATP + 7-8-Diaminononanoate => 3 H+ + ADP + Phosphate + Dethiobiotin  (cytosol)
   Genes: NOEMGP_12195
   KEGG R03182; MetaNetX MNXR97180

3. Dethiobiotin:sulfur sulfurtransferase (rxn05927_c0), EC 2.8.1.6
   2 S-Adenosyl-L-methionine + Dethiobiotin + 2 Reducedferredoxin + S => 2 L-Methionine + BIOT + 2 5'-Deoxyadenosine + 2 Oxidizedferredoxin  (cytosol)
   Genes: NOEMGP_12460

Genes: NOEMGP_12195, NOEMGP_12190, NOEMGP_12460